AGORA2 Klebsiella pneumoniae subsp pneumoniae KPNIH14: Peptide metabolism
Organism: Klebsiella pneumoniae subsp pneumoniae KPNIH14
18 reactions and 8 genes.
Reactions are grouped by the subsystem they have in other AGORA2 strains.

reaction | equation | compartment | EC | gene rule | PMID
Hydrolysis of L-alanyl-L-aspartate | L-alanyl-L-aspartate + H2O <=> L-alanine + L-aspartate | cytoplasm | 3.4.11.23 | KPNIH14_RS09765 or WP_002904806.1 or KPNIH14_RS14935 or KPNIH14_RS12680 or KPNIH14_RS05465 or KPNIH14_RS25725 or KPNIH14_RS09505 or KPNIH14_RS04655 or KPNIH14_RS09505 | -
Hydrolysis of L-alanyl-L-glutamine | L-alanyl-L-glutamine + H2O <=> L-alanine + L-glutamine | cytoplasm | 3.4.11.23 | KPNIH14_RS14935 or WP_002904806.1 or KPNIH14_RS09765 or KPNIH14_RS12680 or KPNIH14_RS05465 or KPNIH14_RS25725 or KPNIH14_RS09505 or KPNIH14_RS04655 or KPNIH14_RS09505 | -
Hydrolysis of L-alanyl-L-glutamate | L-alanyl-L-glutamate + H2O <=> L-alanine + L-glutamate | cytoplasm | 3.4.11.23 | WP_002904806.1 or KPNIH14_RS14935 or KPNIH14_RS09765 or KPNIH14_RS12680 or KPNIH14_RS05465 or KPNIH14_RS25725 or KPNIH14_RS09505 or KPNIH14_RS04655 or KPNIH14_RS09505 | -
Hydrolysis of L-alanylglycine | L-alanylglycine + H2O <=> L-alanine + Glycine | cytoplasm | 3.4.11.23 | KPNIH14_RS14935 or WP_002904806.1 or KPNIH14_RS09765 or KPNIH14_RS12680 or KPNIH14_RS05465 or KPNIH14_RS25725 or KPNIH14_RS09505 or KPNIH14_RS04655 or KPNIH14_RS09505 | -
Hydrolysis of L-alanyl-L-histidine | L-alanyl-L-histidine + H2O <=> L-alanine + L-histidine | cytoplasm | 3.4.11.23 | KPNIH14_RS09765 or KPNIH14_RS14935 or WP_002904806.1 or KPNIH14_RS12680 or KPNIH14_RS05465 or KPNIH14_RS25725 or KPNIH14_RS09505 or KPNIH14_RS04655 or KPNIH14_RS09505 | -
Hydrolysis of L-alanyl-L-leucine | L-alanyl-L-leucine + H2O <=> L-alanine + L-leucine | cytoplasm | 3.4.11.23 | WP_002904806.1 or KPNIH14_RS14935 or KPNIH14_RS09765 or KPNIH14_RS12680 or KPNIH14_RS05465 or KPNIH14_RS25725 or KPNIH14_RS09505 or KPNIH14_RS04655 or KPNIH14_RS09505 | -
Hydrolysis of L-alanyl-L-threonine | L-alanyl-L-threonine + H2O <=> L-alanine + L-threonine | cytoplasm | 3.4.11.23 | KPNIH14_RS09765 or WP_002904806.1 or KPNIH14_RS14935 or KPNIH14_RS12680 or KPNIH14_RS05465 or KPNIH14_RS25725 or KPNIH14_RS09505 or KPNIH14_RS04655 or KPNIH14_RS09505 | -
Hydrolysis of L-methionyl-L-alanine | H2O + L-methionyl-L-alanine <=> L-alanine + L-methionine | cytoplasm | 3.4.11.23 | WP_002904806.1 or KPNIH14_RS14935 or KPNIH14_RS09765 or KPNIH14_RS12680 or KPNIH14_RS05465 or KPNIH14_RS25725 or KPNIH14_RS09505 or KPNIH14_RS04655 or KPNIH14_RS09505 | -
Hydrolysis of Glycyl-L-methionine | Glycyl-L-methionine + H2O <=> Glycine + L-methionine | cytoplasm | 3.4.11.23 | KPNIH14_RS14935 or WP_002904806.1 or KPNIH14_RS09765 or KPNIH14_RS12680 or KPNIH14_RS05465 or KPNIH14_RS25725 or KPNIH14_RS09505 or KPNIH14_RS04655 or KPNIH14_RS09505 | -
Hydrolysis of Glycyl-L-asparagine | Glycyl-L-asparagine + H2O <=> L-asparagine + Glycine | cytoplasm | 3.4.11.23 | KPNIH14_RS14935 or WP_002904806.1 or KPNIH14_RS09765 or KPNIH14_RS12680 or KPNIH14_RS05465 or KPNIH14_RS25725 or KPNIH14_RS09505 or KPNIH14_RS04655 or KPNIH14_RS09505 | -
Hydrolysis of Glycyl-L-aspartate | Glycyl-L-aspartate + H2O <=> L-aspartate + Glycine | cytoplasm | 3.4.11.23 | WP_002904806.1 or KPNIH14_RS14935 or KPNIH14_RS09765 or KPNIH14_RS12680 or KPNIH14_RS05465 or KPNIH14_RS25725 or KPNIH14_RS09505 or KPNIH14_RS04655 or KPNIH14_RS09505 | -
Hydrolysis of Glycyl-L-glutamine | Glycyl-L-glutamine + H2O <=> L-glutamine + Glycine | cytoplasm | 3.4.11.23 | KPNIH14_RS09765 or WP_002904806.1 or KPNIH14_RS14935 or KPNIH14_RS12680 or KPNIH14_RS05465 or KPNIH14_RS25725 or KPNIH14_RS09505 or KPNIH14_RS04655 or KPNIH14_RS09505 | -
Hydrolysis of Glycyl-L-glutamate | Glycyl-L-glutamate + H2O <=> L-glutamate + Glycine | cytoplasm | 3.4.11.23 | KPNIH14_RS09765 or WP_002904806.1 or KPNIH14_RS14935 or KPNIH14_RS12680 or KPNIH14_RS05465 or KPNIH14_RS25725 or KPNIH14_RS09505 or KPNIH14_RS04655 or KPNIH14_RS09505 | -
Hydrolysis of Glycylleucine | Glycylleucine + H2O <=> Glycine + L-leucine | cytoplasm | 3.4.11.2 | KPNIH14_RS09765 or WP_002904806.1 or KPNIH14_RS14935 or KPNIH14_RS12680 or KPNIH14_RS05465 or KPNIH14_RS25725 or KPNIH14_RS09505 or KPNIH14_RS04655 or KPNIH14_RS09505 | -
Hydrolysis of Glycylphenylalanine | Glycylphenylalanine + H2O <=> Glycine + L-phenylalanine | cytoplasm | 3.4.11.2 | KPNIH14_RS09765 or WP_002904806.1 or KPNIH14_RS14935 or KPNIH14_RS12680 or KPNIH14_RS05465 or KPNIH14_RS25725 or KPNIH14_RS09505 or KPNIH14_RS04655 or KPNIH14_RS09505 | -
Hydrolysis of Prolylglycine | Glycylproline + H2O <=> Glycine + L-proline | cytoplasm | 3.4.13.18 | KPNIH14_RS09765 or KPNIH14_RS14935 or WP_002904806.1 or KPNIH14_RS12680 or KPNIH14_RS05465 or KPNIH14_RS25725 or KPNIH14_RS09505 or KPNIH14_RS04655 or KPNIH14_RS09505 | -
Hydrolysis of Glycyl-L-tyrosine | Glycyl-L-tyrosine + H2O <=> Glycine + L-tyrosine | cytoplasm | 3.4.11.23 | KPNIH14_RS14935 or WP_002904806.1 or KPNIH14_RS09765 or KPNIH14_RS12680 or KPNIH14_RS05465 or KPNIH14_RS25725 or KPNIH14_RS09505 or KPNIH14_RS04655 or KPNIH14_RS09505 | -
Gly-Cys aminopeptidase | Gly-Cys + H2O => L-cysteine + Glycine | cytoplasm | - | WP_002904806.1 or KPNIH14_RS14935 or KPNIH14_RS09765 or KPNIH14_RS12680 or KPNIH14_RS05465 or KPNIH14_RS25725 or KPNIH14_RS09505 or KPNIH14_RS04655 or KPNIH14_RS09505 | -